Glycerolipid metabolism in Streptococcus sp. FDAARGOS_520
Subsystem of 2420308.3 (emmamglass/PATHGENN), a genome-scale metabolic model of Streptococcus sp. FDAARGOS_520. It holds 8 reactions and 12 genes.
The model file names no subsystems; reactions are grouped by the subsystem or pathway that their identifiers have in BiGG, VMH, KEGG or MetaCyc, so a group may be only a fragment of its pathway.
Gene identifiers with a prefix, such as scx:AS200_39305, appear to be sequence matches in KEGG and can belong to other species.

reaction | equation | compartment | EC | gene rule | PMID
rxn06145_c: Acyl-Coa:1,2-Diacyl-Sn-Glycerol O-Acyltransferase | Triglyceride + CoA <-> Acyl-CoA + 1,2-Diacyl-sn-glycerol | cytosol | 2.3.1.20 | scx:AS200_39305 | -
rxn06139_c: ATP:1,2-diacylglycerol 3-phosphotransferase | ATP + 1,2-Diacyl-sn-glycerol <-> ADP + 1,2-diacyl-sn-glycerol 3-phosphate + H+ | cytosol | 2.7.1.107 | sag:SAG0851 or vcp:H9L18_02920 or apr:Apre_0330 or sagl:GBS222_1074 | -
rxn06219_c: UDPglucose:1,2-diacylglycerol 3-D-glucosyltransferase | UDP-glucose + 1,2-Diacyl-sn-glycerol <-> Glcbeta1->3acyl2Gro + UDP | cytosol | 2.4.1.157, 2.4.1.336 | mbf:BHV42_03375 | -
rxn06850_c: Phosphatidylglycerol:Membrane-Derived-Oligosaccharide-D-Glucose Glycerophosphotransferase | Diglucosyl-diacylglycerol + Phosphatidylglycerol <-> Glycerophosphoglycoglycerolipid + 1,2-Diacyl-sn-glycerol | cytosol | 2.7.8.20 | sag:SAG1381 | -
rxn00744_c: ATP:glycerone phosphotransferase | ATP + Glycerone <-> ADP + H+ + Glycerone-phosphate | cytosol | 2.7.1.29 | llm:llmg_0255 | -
rxn00762_c: Glycerol:Nad+ 2-Oxidoreductase | NAD + Glycerol <-> NADH + H+ + Glycerone | cytosol | 1.1.1.6 | sag:SAG2046 or sag:SAG0333 | -
rxn00615_c: ATP:glycerol 3-phosphotransferase | ATP + Glycerol <-> ADP + H+ + Glycerol-3-phosphate | cytosol | 2.7.1.30 | sag:SAG0273 | -
rxn00610_c: Sn-Glycerol-3-Phosphate Phosphohydrolase | Glycerol-3-phosphate + H2O -> Glycerol + Phosphate | cytosol | 3.1.3.21 | bcl:ABC0854 | -

Genes: sag:SAG0851, vcp:H9L18_02920, apr:Apre_0330, sagl:GBS222_1074, llm:llmg_0255, scx:AS200_39305, mbf:BHV42_03375, sag:SAG2046, sag:SAG0333, sag:SAG0273, sag:SAG1381, bcl:ABC0854